iMM904_peroxisome_fbc2 (silicolife/yeastchassis): Glutamate metabolism
Organism: Saccharomyces cerevisiae S288C
17 reactions and 18 genes.

reaction | equation | compartment | EC | gene rule | PMID
P5CDm: 1 pyrroline 5 carboxylate dehydrogenase mitochondrial | 1 Pyrroline 5 carboxylate + 2 H2O + NAD+ -> L Glutamate + H + Nicotinamide adenine dinucleotide reduced | mitochondria | 1.5.1.12 | - | -
PGAMT: phosphoglucosamine mutase | D Glucosamine 1 phosphate <-> D Glucosamine 6 phosphate | cytosol | 5.4.2.10 | PCM1 | -
ACGAM6PS: N acetylglucosamine 6 phosphate synthase | Acetyl CoA + D Glucosamine 6 phosphate <-> N Acetyl D glucosamine 6 phosphate + CoA + H | cytosol | 2.3.1.4 | GNA1 | -
ACGAMPM: phosphoacetylglucosamine mutase | N Acetyl D glucosamine 6 phosphate <-> N Acetyl D glucosamine 1 phosphate | cytosol | 5.4.2.3 | PCM1 | -
UDPACGLP: UDP N acetylglucosamine diphosphorylase | N Acetyl D glucosamine 1 phosphate + H + UTP <-> Diphosphate + UDP N acetyl D galactosamine | cytosol | 2.7.7.23 | QRI1 | -
CHTNS: chitin synthase | UDP N acetyl D galactosamine -> Chitin monomer + H + UDP | cytosol | 2.4.1.16 | CHS3 or CHS2 or CHS1 | -
CHTNDA: chitin deacetylase | Chitin monomer + H2O -> Acetate + Chitosan + H | cytosol | 3.5.1.41 | CDA1 or CDA2 | -
G6PDA: glucosamine 6 phosphate deaminase | D Glucosamine 6 phosphate + H2O -> D Fructose 6 phosphate + Ammonium | cytosol | 3.5.99.6 | - | -
PYR5CDm: D1 pyrroline 5 carboxylate dehydrogenase mitochondrial | L Glutamate 5 semialdehyde + H2O + NADP+ -> L Glutamate + 2 H + Nicotinamide adenine dinucleotide phosphate reduced | mitochondria | 1.5.1.12 | PUT2 | -
ABTA: 4 aminobutyrate transaminase | 4 Aminobutanoate + 2 Oxoglutarate -> L Glutamate + Succinic semialdehyde | cytosol | 2.6.1.19 | UGA1 | -
GLUDC: Glutamate Decarboxylase | L Glutamate + H -> 4 Aminobutanoate + CO2 | cytosol | 4.1.1.15 | GAD1 | -
GLUDxi: glutamate dehydrogenase NAD | L Glutamate + H2O + NAD+ -> 2 Oxoglutarate + H + Nicotinamide adenine dinucleotide reduced + Ammonium | cytosol | 1.4.1.2 | GDH2 | -
GLUDyi: glutamate dehydrogenase NADP | 2 Oxoglutarate + H + Nicotinamide adenine dinucleotide phosphate reduced + Ammonium -> L Glutamate + H2O + NADP+ | cytosol | 1.4.1.4 | GDH3 or GDH1 | -
GLUSx: glutamate synthase NADH2 | 2 Oxoglutarate + L Glutamine + H + Nicotinamide adenine dinucleotide reduced -> 2 L Glutamate + NAD+ | cytosol | 1.4.1.14 | GLT1 | -
SSALy: succinate semialdehyde dehydrogenase NADP | H2O + NADP+ + Succinic semialdehyde -> 2 H + Nicotinamide adenine dinucleotide phosphate reduced + Succinate | cytosol | 1.2.1.16 | UGA2 | -
GTHOm: glutathione oxidoreductase | Oxidized glutathione + H + Nicotinamide adenine dinucleotide phosphate reduced -> 2 Reduced glutathione + NADP+ | mitochondria | 1.8.1.7 | GRX5 and GLR1 | -
GTHPm: glutathione peroxidase mitochondria | 2 Reduced glutathione + Hydrogen peroxide <-> Oxidized glutathione + 2 H2O | mitochondria | 1.11.1.9 | GRX5 | -